TCA cycle VII (acetate-producers) in an organism or community that the file does not name
Subsystem of bin.2 (chinnyy/Gapseq_sponge_MAGs), a genome-scale metabolic model of an organism or community that the file does not name. It holds 16 reactions and 3 genes.

reaction | equation | compartment | EC | gene rule | PMID
acetyl-CoA:oxaloacetate C-acetyltransferase (thioester-hydrolysing) | H2O + Acetyl-CoA + Oxaloacetate => H+ + CoA + Citrate | cytosol | 2.3.3.16, 2.3.3.1, 4.1.3.7 | contig_16_1858117_1859226 | -
citrate hydroxymutase | Citrate <=> Isocitrate | cytosol | 4.2.1.3, 4.2.1.4 | contig_16_1743732_1746212 | -
Isocitrate:NADP+ oxidoreductase (decarboxylating) | NADP + Isocitrate => CO2 + 2-Oxoglutarate + NADPH | cytosol | 1.1.1.42 | contig_16_1597260_1596040 | -
Isocitrate:NADP+ oxidoreductase (decarboxylating) | NADP + Isocitrate <=> H+ + NADPH + Oxalosuccinate | cytosol | 1.1.1.42 | contig_16_1597260_1596040 | -
oxalosuccinate carboxy-lyase (2-oxoglutarate-forming) | H+ + Oxalosuccinate => CO2 + 2-Oxoglutarate | cytosol | 1.1.1.42 | contig_16_1597260_1596040 | -
Isocitrate:NADP+ oxidoreductase | NADP + D-threo-Isocitric acid <=> H+ + NADPH + Oxalosuccinate | cytosol | 1.1.1.42 | contig_16_1597260_1596040 | -
Isocitrate:NADP+ oxidoreductase | NADP + D-erythro-Isocitric acid <=> H+ + NADPH + Oxalosuccinate | cytosol | 1.1.1.42 | contig_16_1597260_1596040 | -
isocitrate hydro-lyase (cis-aconitate-forming) | Isocitrate <=> H2O + cis-Aconitate | cytosol | 4.2.1.3, 4.2.1.4 | contig_16_1743732_1746212 | -
citrate hydro-lyase (cis-aconitate-forming) | Citrate <=> H2O + cis-Aconitate | cytosol | 4.2.1.3, 4.2.1.4 | contig_16_1743732_1746212 | -
isocitrate hydro-lyase (cis-aconitate-forming) | D-threo-Isocitric acid <=> H2O + cis-Aconitate | cytosol | 4.2.1.3, 4.2.1.4 | contig_16_1743732_1746212 | -
isocitrate hydro-lyase (cis-aconitate-forming) | D-erythro-Isocitric acid <=> H2O + cis-Aconitate | cytosol | 4.2.1.3, 4.2.1.4 | contig_16_1743732_1746212 | -
citrate hydroxymutase | Citrate <=> D-threo-Isocitric acid | cytosol | 4.2.1.3, 4.2.1.4 | contig_16_1743732_1746212 | -
Isocitrate:NADP+ oxidoreductase (decarboxylating) | NADP + D-threo-Isocitric acid => CO2 + 2-Oxoglutarate + NADPH | cytosol | 1.1.1.42 | contig_16_1597260_1596040 | -
citrate hydroxymutase | Citrate <=> D-erythro-Isocitric acid | cytosol | 4.2.1.3, 4.2.1.4 | contig_16_1743732_1746212 | -
Isocitrate:NADP+ oxidoreductase (decarboxylating) | NADP + D-erythro-Isocitric acid => CO2 + 2-Oxoglutarate + NADPH | cytosol | 1.1.1.42 | contig_16_1597260_1596040 | -
(S)-malate hydro-lyase (fumarate-forming) | L-Malate <=> H2O + Fumarate | cytosol | 4.2.1.2 | - | -